# Cyanoamino acid metabolism - Klebsiella michiganensis HKOPL1
KEGG pathway koy00460
Organism: Klebsiella michiganensis HKOPL1 (Prokaryotes > Bacteria > Enterobacteria > Klebsiella)
Projected from a reference pathway through KEGG orthologs, so not all of it need apply to this organism.
Class: Metabolism > Metabolism of other amino acids

## Reactions
* L-Aspartate => L-Asparagine. ATP + L-Aspartate + Ammonia <=> AMP + Diphosphate + L-Asparagine (R00483, EC 6.3.1.1). Catalysed by aspartate--ammonia ligase: J415_02975.
* L-Asparagine => L-Aspartate. L-Asparagine + H2O <=> L-Aspartate + Ammonia (R00485, EC 3.5.1.1). Catalysed by L-asparaginase: ansA (J415_19580), J415_19960; L-asparaginase / beta-aspartyl-peptidase: J415_22285.
* 3-Cyano-L-alanine => gamma-Glutamyl-beta-cyanoalanine. 3-Cyano-L-alanine + L-Glutamate <=> gamma-Glutamyl-beta-cyanoalanine + H2O (R03970, EC 2.3.2.2). Catalysed by gamma-glutamyltranspeptidase / glutathione hydrolase: ggt (J415_04980).
* 3-Aminopropiononitrile => gamma-Glutamyl-beta-aminopropiononitrile. 3-Aminopropiononitrile + L-Glutamate <=> gamma-Glutamyl-beta-aminopropiononitrile + H2O (R03971, EC 2.3.2.2). Catalysed by gamma-glutamyltranspeptidase / glutathione hydrolase: ggt.
* Dhurrin => (S)-4-Hydroxymandelonitrile. Dhurrin + H2O <=> (S)-4-Hydroxymandelonitrile + beta-D-Glucose (R10035, EC 3.2.1.21). Catalysed by beta-glucosidase: J415_11960, J415_14190, J415_19250.
* Glycine <=> L-Serine. 5,10-Methylenetetrahydrofolate + Glycine + H2O <=> Tetrahydrofolate + L-Serine (R00945, EC 2.1.2.1). Catalysed by glycine hydroxymethyltransferase: glyA (J415_10035).
* Prunasin => Mandelonitrile. Prunasin + H2O <=> Mandelonitrile + D-Glucose (R02558, EC 3.2.1.21). Catalysed by beta-glucosidase: J415_11960, J415_14190, J415_19250.
* Amygdalin => Prunasin. Prunasin + D-Glucose <=> Amygdalin + H2O (R02985, EC 3.2.1.21). Catalysed by beta-glucosidase: J415_11960, J415_14190, J415_19250.
* Lotaustralin => (2R)-2-Hydroxy-2-methylbutanenitrile. Lotaustralin + H2O <=> (2R)-2-Hydroxy-2-methylbutanenitrile + beta-D-Glucose (R10039, EC 3.2.1.21). Catalysed by beta-glucosidase: J415_11960, J415_14190, J415_19250.
* Linamarin => Acetone cyanohydrin. Linamarin + H2O <=> Acetone cyanohydrin + beta-D-Glucose (R10040, EC 3.2.1.21). Catalysed by beta-glucosidase: J415_11960, J415_14190, J415_19250.
